AGORA2 Streptococcus mutans SM6: Vitamin B6 metabolism
Organism: Streptococcus mutans SM6
8 reactions and 10 genes.

1. Erythrose 4-phosphate dehydrogenase, EC 1.2.1.72
   D-Erythrose 4-phosphate + H2O + NAD+ ⇌ 4-Phospho-D-erythronate + 2 H+ + NADH  (cytosol)
   Genes: 857119.3.129.peg

2. Erythronate 4-phosphate (4per) dehydrogenase, EC 1.1.1.290
   4-Phospho-D-erythronate + NAD+ ⇌ H+ + NADH + 2-Oxo-3-hydroxy-4-phosphobutanoate  (cytosol)
   Genes: 857119.3.1658_4.peg

3. O-Phospho-4-hydroxy-L-threonine:2-oxoglutarate aminotransferase, EC 2.6.1.52
   L-glutamate + 2-Oxo-3-hydroxy-4-phosphobutanoate ⇌ 2-Oxoglutarate + O-Phospho-4-hydroxy-L-threonine  (cytosol)
   Genes: 857119.3.1661.peg

4. 4-Hydroxy-L-threonine synthase, EC 4.2.3.1
   H2O + O-Phospho-4-hydroxy-L-threonine → 4-Hydroxy-L-threonine + phosphate  (cytosol)
   Genes: SMU82_RS01775 or WP_002266379.1

5. Pyridoxine biosynthesis glutamine amidotransferase, EC 2.4.2.-
   Glyceraldehyde 3-phosphate + L-glutamine + D-ribulose 5-phosphate(2-) → L-glutamate + 3 H2O + H+ + phosphate + Pyridoxal 5-phosphate  (cytosol)

6. Pyridoxamine Kinase, EC 2.7.1.35
   ATP + Pyridoxamine → ADP + H+ + Pyridoxamine 5-phosphate  (cytosol)
   Genes: SMU82_RS04575 or (WP_002262830.1 or SMU82_RS04620)

7. Pyridoxal Kinase, EC 2.7.1.35
   ATP + Pyridoxal → ADP + H+ + Pyridoxal 5-phosphate  (cytosol)
   Genes: 857119.3.1577_12.peg or 857119.3.978_11.peg

8. Pyridoxine Kinase, EC 2.7.1.35
   ATP + Pyridoxine → ADP + H+ + Pyridoxine 5-phosphate  (cytosol)
   Genes: SMU82_RS04575 or (SMU82_RS04620 or WP_002262830.1)

Genes: SMU82_RS01775, WP_002266379.1, 857119.3.129.peg, 857119.3.1661.peg, 857119.3.1658_4.peg, SMU82_RS04575, WP_002262830.1, SMU82_RS04620, 857119.3.1577_12.peg, 857119.3.978_11.peg